Selenocompound metabolism - Variovorax paradoxus EPS
KEGG pathway vpe00450
Organism: Variovorax paradoxus EPS (Prokaryotes > Bacteria > Betaproteobacteria > Variovorax)
Derived from the reference map by orthology, which does not show that the pathway is active here.
Class: Metabolism > Metabolism of other amino acids

[Reactions]
L-Selenocysteine => L-Alanine + Hydrogen selenide. L-Selenocysteine + Reduced acceptor <=> Hydrogen selenide + L-Alanine + Acceptor (R03599, EC 4.4.1.16). Catalysed by cysteine desulfurase / selenocysteine lyase: Varpa_2685, Varpa_1311.
Hydrogen selenide => Selenophosphoric acid. ATP + Hydrogen selenide + H2O <=> AMP + Selenophosphoric acid + Orthophosphate (R03595, EC 2.7.9.3). Catalysed by selenide, water dikinase: Varpa_4726.
Selenate => Adenylyl selenate. ATP + Selenate <=> Diphosphate + Adenylyl selenate (R04929, EC 2.7.7.4). Catalysed by sulfate adenylyltransferase subunit 1: Varpa_2613; sulfate adenylyltransferase subunit 2: Varpa_2614.
L-Selenocystathionine => Selenohomocysteine. L-Selenocystathionine + H2O <=> Selenohomocysteine + Ammonia + Pyruvate (R04941, EC 4.4.1.13). Catalysed by cysteine-S-conjugate beta-lyase: Varpa_4611, Varpa_3687.
Selenohomocysteine => L-Selenomethionine. Selenohomocysteine + 5-Methyltetrahydropteroyltri-L-glutamate <=> L-Selenomethionine + Tetrahydropteroyltri-L-glutamate (R09365, EC 2.1.1.13, 2.1.1.14). Catalysed by 5-methyltetrahydrofolate--homocysteine methyltransferase: Varpa_0194, Varpa_0200; 5-methyltetrahydropteroyltriglutamate--homocysteine methyltransferase: Varpa_2397.
L-Selenomethionine => Selenomethionyl-tRNA(Met). ATP + L-Selenomethionine + tRNA(Met) <=> AMP + Diphosphate + Selenomethionyl-tRNA(Met) (R04773, EC 6.1.1.10). Catalysed by methionyl-tRNA synthetase: Varpa_4753.
Selenite => Hydrogen selenide. Hydrogen selenide + 3 NADP+ + 3 H2O <=> Selenite + 3 NADPH + 5 H+ (R03596, EC 1.8.1.9). Catalysed by thioredoxin reductase (NADPH): Varpa_2484, Varpa_1384, Varpa_2611, Varpa_3074.
Methylselenic acid => Methaneselenol. 2 NADPH + 2 H+ + Methylselenic acid <=> 2 NADP+ + 2 H2O + Methaneselenol (R09372, EC 1.8.1.9). Catalysed by thioredoxin reductase (NADPH): Varpa_2484, Varpa_1384, Varpa_2611, Varpa_3074.
